Reduced_model_CF_ZeLa_P6_Bio148 (LewisLabUCSD/iCHO3K): OXIDATIVE PHOSPHORYLATION
Organism: an organism or community that the file does not name
4 reactions and 43 genes.

1. cytochrome c oxidase, mitochondrial Complex IV (CYOOm3)
   7.92 H+ [mitochondrion] + o2 [mitochondrion] + 4 ferrocytochrome c [mitochondrion] => 1.96 h2o [mitochondrion] + 4 ferricytochrome c [mitochondrion] + 4 H+ [mitochondrial intermembrane space] + 0.02 superoxide anion [mitochondrion]
   Genes: COX1 and COX2 and COX3 and LOC100770670 and LOC100757022 and LOC100765757 and LOC100768321 and LOC100764001 and LOC100757101 and (LOC100766809 or LOC100768457) and LOC113837268 and LOC103161269 and (LOC100756540 or LOC100767351) and (LOC100764866 or LOC100772782) and LOC103158861 and (LOC100756118 or LOC100759281) and LOC100755207 and LOC100767292 and LOC100764018 and LOC100762701 and LOC100761465 and LOC100759549 and LOC100766959 and LOC100761903 and LOC100756398 and LOC100763079 and LOC100772471 and LOC100751499 and LOC100758725 and LOC100758878 and LOC100768660 and LOC100769017

2. Complex II reaction for respiratory chain (FADH2ETC)
   ubiquinone-10 + FADH2 => ubiquinol-10 + FAD  (mitochondrion)
   Genes: Etfdh or (Etfb and Etfa)

3. inorganic diphosphatase (PPA), EC 3.6.1.1
   diphosphate + h2o => H+ + 2 phosphate  (cytosol)
   Genes: Ppa1 or Lhpp or Prune1

4. inorganic diphosphatase (PPAm), EC 3.6.1.1
   h2o + diphosphate => H+ + 2 phosphate  (mitochondrion)
   Genes: LOC100756805

Genes: COX1, COX2, COX3, LOC100770670, LOC100757022, LOC100765757, LOC100768321, LOC100764001, LOC100757101, LOC100766809, LOC100768457, LOC113837268, LOC103161269, LOC100756540, LOC100767351, LOC100764866, LOC100772782, LOC103158861, LOC100756118, LOC100759281, LOC100755207, LOC100767292, LOC100764018, LOC100762701, LOC100761465, LOC100759549, LOC100766959, LOC100761903, LOC100756398, LOC100763079, LOC100772471, LOC100751499, LOC100758725, LOC100758878, LOC100768660, LOC100769017, Etfdh, Etfb, Etfa, Ppa1, Lhpp, Prune1, LOC100756805